Path2Models BMID000000142463: Glycerolipid metabolism
Organism: Wolbachia endosymbiont of Drosophila simulans wHa
4 reactions and 4 genes.
The model assigns no subsystems; reactions are grouped by the KEGG pathway of their KEGG reaction, so a group may be only a fragment of its pathway. Arrows are two-way because the pipeline did not curate directions.

reaction | equation | compartment | EC | gene rule | PMID
acyl-CoA:1-acyl-sn-glycerol-3-phosphate 2-O-acyltransferase | a 1,2-diacylglycerol-3-phosphate + CoA ⇌ 1-acyl-sn-glycerol 3-phosphate + acyl-CoA | intracellular | 2.3.1.51 | wHa_09610 | -
acyl-CoA:sn-glycerol-3-phosphate 1-O-acyltransferase | CoA + 1-acyl-sn-glycerol 3-phosphate ⇌ acyl-CoA + sn-glycerol 3-phosphate(2-) | intracellular | 2.3.1.15 | wHa_08240 or wHa_08710 | -
ATP:1,2-diacylglycerol 3-phosphotransferase | H(+) + a 1,2-diacylglycerol-3-phosphate + ADP ⇌ ATP + 1,2-diacyl-sn-glycerol | intracellular | 2.7.1.107 | wHa_09720 | -
1,2-diacyl-sn-glycerol 3-phosphate phosphohydrolase | 1,2-diacyl-sn-glycerol + phosphate ⇌ a 1,2-diacylglycerol-3-phosphate + H2O | intracellular | 3.1.3.4, 3.1.3.81 | wHa_09720 | -

Genes: wHa_09610, wHa_08240, wHa_08710, wHa_09720